AGORA 1.03 Raoultella planticola ATCC 33531: Fatty acid synthesis (part 1 of 2)
Organism: Raoultella planticola ATCC 33531
155 reactions and 22 genes.

1. enoyl-[acyl-carrier-protein] reductase (NADH) (n-C10:0), EC 2.3.1.-
   H+ + NADH + trans-Dec-2-enoyl-[acyl-carrier protein] → Decanoyl-ACP (n-C10:0ACP) + NAD+  (cytosol)
   Genes: g.242501.CDS.3272

2. 3-oxoacyl-[acyl-carrier-protein] synthase (n-C12:0), EC 2.3.1.86
   Decanoyl-ACP (n-C10:0ACP) + H+ + Malonyl-[acyl-carrier protein] → 3-Oxododecanoyl-[acyl-carrier protein] + acyl carrier protein + CO2  (cytosol)
   Genes: (g.242501.CDS.4820 and (g.242501.CDS.4001 or g.242501.CDS.3919)) or g.242501.CDS.2537

3. 3-oxoacyl-[acyl-carrier-protein] reductase (n-C12:0), EC 1.1.1.100, 2.3.1.-, 2.3.1.85
   3-Oxododecanoyl-[acyl-carrier protein] + H+ + NADPH ⇌ (R)-3-Hydroxydodecanoyl-[acyl-carrier protein] + NADP+  (cytosol)
   Genes: g.242501.CDS.5114 or g.242501.CDS.2929 or g.242501.CDS.3618 or g.242501.CDS.3841 or g.242501.CDS.1079 or g.242501.CDS.4254 or g.242501.CDS.2588 or g.242501.CDS.3323 or g.242501.CDS.4528 or g.242501.CDS.3912 or g.242501.CDS.2751 or g.242501.CDS.4722

4. acyl-[acyl-carrier-protein] synthetase  (n-C12:0), EC 6.2.1.
   acyl carrier protein + ATP + laurate → AMP + Dodecanoyl-ACP (n-C12:0ACP) + Diphosphate  (cytosol)

5. 3-oxoacyl-[acyl-carrier-protein] synthase (n-C14:0), EC 2.3.1.86
   Dodecanoyl-ACP (n-C12:0ACP) + H+ + Malonyl-[acyl-carrier protein] → 3-Oxotetradecanoyl-[acyl-carrier protein] + acyl carrier protein + CO2  (cytosol)
   Genes: ((g.242501.CDS.4001 or g.242501.CDS.3919) and g.242501.CDS.4820) or g.242501.CDS.2537

6. 3-oxoacyl-[acyl-carrier-protein] reductase (n-C14:0), EC 1.1.1.100, 2.3.1.-, 2.3.1.85
   3-Oxotetradecanoyl-[acyl-carrier protein] + H+ + NADPH ⇌ (R)-3-Hydroxytetradecanoyl-[acyl-carrier protein] + NADP+  (cytosol)
   Genes: g.242501.CDS.3841 or g.242501.CDS.1079 or g.242501.CDS.4254 or g.242501.CDS.2588 or g.242501.CDS.2929 or g.242501.CDS.5114 or g.242501.CDS.3618 or g.242501.CDS.3323 or g.242501.CDS.4528 or g.242501.CDS.2751 or g.242501.CDS.3912 or g.242501.CDS.4722

7. Fatty-acyl-ACP synthase (n-C14:0ACP), reversed
   acyl carrier protein + CO2 + H2O + Myristoyl-ACP (n-C14:0ACP) + 2 NADP+ → Dodecanoyl-ACP (n-C12:0ACP) + 3 H+ + Malonyl-[acyl-carrier protein] + 2 NADPH  (cytosol)
   Genes: unknown gene

8. 3-oxoacyl-[acyl-carrier-protein] synthase (n-C10:0), EC 2.3.1.86
   H+ + Malonyl-[acyl-carrier protein] + Octanoyl-ACP (n-C8:0ACP) → 3-Oxodecanoyl-[acyl-carrier protein] + acyl carrier protein + CO2  (cytosol)
   Genes: (g.242501.CDS.4820 and (g.242501.CDS.4001 or g.242501.CDS.3919)) or g.242501.CDS.2537

9. 3-oxoacyl-[acyl-carrier-protein] reductase (n-C10:0), EC 1.1.1.100, 2.3.1.-, 2.3.1.85
   3-Oxodecanoyl-[acyl-carrier protein] + H+ + NADPH ⇌ (R)-3-Hydroxydecanoyl-[acyl-carrier protein] + NADP+  (cytosol)
   Genes: g.242501.CDS.3618 or g.242501.CDS.5114 or g.242501.CDS.2929 or g.242501.CDS.3841 or g.242501.CDS.1079 or g.242501.CDS.4254 or g.242501.CDS.2588 or g.242501.CDS.2751 or g.242501.CDS.3912 or g.242501.CDS.3323 or g.242501.CDS.4528 or g.242501.CDS.4722

10. 10-methyl-undecanoyl-ACPmalonyl-[acyl-carrier-protein] C-acyltransferase (decarboxylating)
   10-methyl-undecanoyl-ACP + H+ + Malonyl-[acyl-carrier protein] → 12-methyl-3-oxo-tridecanoyl-ACP + acyl carrier protein + CO2  (cytosol)
   Genes: (g.242501.CDS.3919 or g.242501.CDS.4001) and g.242501.CDS.4820

11. 12-methyl-3-oxo-tridecanoyl-ACPNADP+ oxidoreductase
   12-methyl-3-oxo-tridecanoyl-ACP + H+ + NADPH ⇌ 12-methyl-3-hydroxy-tridecanoyl-ACP + NADP+  (cytosol)
   Genes: g.242501.CDS.4722 or g.242501.CDS.2751 or g.242501.CDS.3912 or g.242501.CDS.4528 or g.242501.CDS.3323 or g.242501.CDS.3841 or g.242501.CDS.1079 or g.242501.CDS.2588 or g.242501.CDS.4254 or g.242501.CDS.3618 or g.242501.CDS.2929 or g.242501.CDS.5114

12. 10-methyl-dodecanoyl-ACPmalonyl-[acyl-carrier-protein] C-acyltransferase (decarboxylating)
   10-methyl-dodecanoyl-ACP + H+ + Malonyl-[acyl-carrier protein] → 12-methyl-3-oxo-tetra-decanoyl-ACP + acyl carrier protein + CO2  (cytosol)
   Genes: (g.242501.CDS.4001 or g.242501.CDS.3919) and g.242501.CDS.4820

13. 12-methyl-3-oxo-tetra-decanoyl-ACPNADP+ oxidoreductase
   12-methyl-3-oxo-tetra-decanoyl-ACP + H+ + NADPH ⇌ 12-methyl-3-hydroxy-tetra-decanoyl-ACP + NADP+  (cytosol)
   Genes: g.242501.CDS.4722 or g.242501.CDS.4528 or g.242501.CDS.3323 or g.242501.CDS.3912 or g.242501.CDS.2751 or g.242501.CDS.5114 or g.242501.CDS.2929 or g.242501.CDS.3618 or g.242501.CDS.3841 or g.242501.CDS.1079 or g.242501.CDS.4254 or g.242501.CDS.2588

14. 12-methyl-3-hydroxy-tetra-decanoyl-ACP hydro-lyase
   12-methyl-3-hydroxy-tetra-decanoyl-ACP → 12-methyl-trans-tetra-dec-2-enoyl-ACP + H2O  (cytosol)
   Genes: unknown gene

15. 12mtmrs2eACP[c][e]:nad[c]P+ oxidoreductase (A-specific)
   12-methyl-trans-tetra-dec-2-enoyl-ACP + H+ + NADPH → 12-methyl-tetra-decanoyl-ACP + NADP+  (cytosol)
   Genes: g.242501.CDS.3768

16. 12-methyl-tetra-decanoyl-ACPmalonyl-[acyl-carrier-protein] C-acyltransferase (decarboxylating)
   12-methyl-tetra-decanoyl-ACP + H+ + Malonyl-[acyl-carrier protein] → 14-methyl-3-oxo-hexa-decanoyl-ACP + acyl carrier protein + CO2  (cytosol)
   Genes: g.242501.CDS.4820 and (g.242501.CDS.3919 or g.242501.CDS.4001)

17. 14-methyl-3-oxo-hexa-decanoyl-ACPNADP+ oxidoreductase
   14-methyl-3-oxo-hexa-decanoyl-ACP + H+ + NADPH ⇌ 14-methyl-3-hydroxy-hexa-decanoyl-ACP + NADP+  (cytosol)
   Genes: g.242501.CDS.4722 or g.242501.CDS.2751 or g.242501.CDS.3912 or g.242501.CDS.4528 or g.242501.CDS.3323 or g.242501.CDS.3618 or g.242501.CDS.2929 or g.242501.CDS.5114 or g.242501.CDS.3841 or g.242501.CDS.1079 or g.242501.CDS.4254 or g.242501.CDS.2588

18. 14-methyl-3-hydroxy-hexa-decanoyl-ACP hydro-lyase
   14-methyl-3-hydroxy-hexa-decanoyl-ACP → 14-methyl-trans-hexa-dec-2-enoyl-ACP + H2O  (cytosol)
   Genes: unknown gene

19. 14mtpalm2eACP[c][e]:nad[c]P+ oxidoreductase (A-specific)
   14-methyl-trans-hexa-dec-2-enoyl-ACP + H+ + NADPH → 14-methyl-hexa-decanoyl-ACP + NADP+  (cytosol)
   Genes: g.242501.CDS.3768

20. 14-methyl-trans-hexa-dec-2-enoyl-ACPNAD+ oxidoreductase (A-specific)
   14-methyl-trans-hexa-dec-2-enoyl-ACP + H+ + NADH → 14-methyl-hexa-decanoyl-ACP + NAD+  (cytosol)
   Genes: g.242501.CDS.3272

21. 12-methyl-trans-tetra-dec-2-enoyl-ACPNAD+ oxidoreductase (A-specific)
   12-methyl-trans-tetra-dec-2-enoyl-ACP + H+ + NADH → 12-methyl-tetra-decanoyl-ACP + NAD+  (cytosol)
   Genes: g.242501.CDS.3272

22. 11-methyl-dodecanoyl-ACPmalonyl-[acyl-carrier-protein] C-acyltransferase (decarboxylating)
   11-methyl-dodecanoyl-ACP + H+ + Malonyl-[acyl-carrier protein] → 13-methyl-3-oxo-tetra-decanoyl-ACP + acyl carrier protein + CO2  (cytosol)
   Genes: g.242501.CDS.4820 and (g.242501.CDS.4001 or g.242501.CDS.3919)

23. 13-methyl-3-oxo-tetra-decanoyl-ACPNADP+ oxidoreductase
   13-methyl-3-oxo-tetra-decanoyl-ACP + H+ + NADPH ⇌ 13-methyl-3-hydroxy-tetra-decanoyl-ACP + NADP+  (cytosol)
   Genes: g.242501.CDS.3618 or g.242501.CDS.2929 or g.242501.CDS.5114 or g.242501.CDS.4254 or g.242501.CDS.3841 or g.242501.CDS.1079 or g.242501.CDS.2588 or g.242501.CDS.4722 or g.242501.CDS.3912 or g.242501.CDS.2751 or g.242501.CDS.3323 or g.242501.CDS.4528

24. 13-methyl-3-hydroxy-tetra-decanoyl-ACP hydro-lyase
   13-methyl-3-hydroxy-tetra-decanoyl-ACP → 13-methyl-trans-tetra-dec-2-enoyl-ACP + H2O  (cytosol)
   Genes: unknown gene

25. 13mtmrs2eACP[c][e]:nad[c]P+ oxidoreductase (A-specific)
   13-methyl-trans-tetra-dec-2-enoyl-ACP + H+ + NADPH → 13-methyl-tetra-decanoyl-ACP + NADP+  (cytosol)
   Genes: g.242501.CDS.3768

26. 13-methyl-tetra-decanoyl-ACPmalonyl-[acyl-carrier-protein] C-acyltransferase (decarboxylating)
   13-methyl-tetra-decanoyl-ACP + H+ + Malonyl-[acyl-carrier protein] → 15-methyl-3-oxo-hexa-decanoyl-ACP + acyl carrier protein + CO2  (cytosol)
   Genes: (g.242501.CDS.4001 or g.242501.CDS.3919) and g.242501.CDS.4820

27. 15-methyl-3-oxo-hexa-decanoyl-ACPNADP+ oxidoreductase
   15-methyl-3-oxo-hexa-decanoyl-ACP + H+ + NADPH ⇌ 15-methyl-3-hydroxy-hexa-decanoyl-ACP + NADP+  (cytosol)
   Genes: g.242501.CDS.3618 or g.242501.CDS.2929 or g.242501.CDS.5114 or g.242501.CDS.3841 or g.242501.CDS.1079 or g.242501.CDS.4254 or g.242501.CDS.2588 or g.242501.CDS.3912 or g.242501.CDS.2751 or g.242501.CDS.4528 or g.242501.CDS.3323 or g.242501.CDS.4722

28. 15-methyl-3-hydroxy-hexa-decanoyl-ACP hydro-lyase
   15-methyl-3-hydroxy-hexa-decanoyl-ACP → 15-methyl-trans-hexa-dec-2-enoyl-ACP + H2O  (cytosol)
   Genes: unknown gene

29. 15mtpalm2eACP[c][e]:nad[c]P+ oxidoreductase (A-specific)
   15-methyl-trans-hexa-dec-2-enoyl-ACP + H+ + NADPH → 15-methyl-hexa-decanoyl-ACP + NADP+  (cytosol)
   Genes: g.242501.CDS.3768

30. 15-methyl-trans-hexa-dec-2-enoyl-ACPNAD+ oxidoreductase (A-specific)
   15-methyl-trans-hexa-dec-2-enoyl-ACP + H+ + NADH → 15-methyl-hexa-decanoyl-ACP + NAD+  (cytosol)
   Genes: g.242501.CDS.3272

31. 13-methyl-trans-tetra-dec-2-enoyl-ACPNAD+ oxidoreductase (A-specific)
   13-methyl-trans-tetra-dec-2-enoyl-ACP + H+ + NADH → 13-methyl-tetra-decanoyl-ACP + NAD+  (cytosol)
   Genes: g.242501.CDS.3272

32. 3-oxoacyl-[acyl-carrier-protein] synthase (n-C12:1), EC 2.3.1.41
   cis-dec-3-enoyl-[acyl-carrier protein] (n-C10:1) + H+ + Malonyl-[acyl-carrier protein] → 3-oxo-cis-dodec-5-enoyl-[acyl-carrier protein] + acyl carrier protein + CO2  (cytosol)

33. 12-methyl-tridecanoyl-ACPmalonyl-[acyl-carrier-protein] C-acyltransferase (decarboxylating)
   12-methyl-tridecanoyl-ACP + H+ + Malonyl-[acyl-carrier protein] → 14-methyl-3-oxo-pentadecanoyl-ACP + acyl carrier protein + CO2  (cytosol)
   Genes: g.242501.CDS.4820 and (g.242501.CDS.4001 or g.242501.CDS.3919)

34. 14-methyl-3-oxo-pentadecanoyl-ACPNADP+ oxidoreductase
   14-methyl-3-oxo-pentadecanoyl-ACP + H+ + NADPH ⇌ 14-methyl-3-hydroxy-pentadecanoyl-ACP + NADP+  (cytosol)
   Genes: g.242501.CDS.4722 or g.242501.CDS.3912 or g.242501.CDS.2751 or g.242501.CDS.3323 or g.242501.CDS.4528 or g.242501.CDS.3618 or g.242501.CDS.5114 or g.242501.CDS.2929 or g.242501.CDS.4254 or g.242501.CDS.3841 or g.242501.CDS.1079 or g.242501.CDS.2588

35. 3-oxoacyl-[acyl-carrier-protein] synthase (n-C14:1), EC 2.3.1.41
   cis-dodec-5-enoyl-[acyl-carrier protein] (n-C12:1) + H+ + Malonyl-[acyl-carrier protein] → 3-oxo-cis-myristol-7-eoyl-[acyl-carrier protein] + acyl carrier protein + CO2  (cytosol)

36. 3-oxoacyl-[acyl-carrier-protein] synthase (n-C16:0), EC 2.3.1.86
   H+ + Malonyl-[acyl-carrier protein] + Myristoyl-ACP (n-C14:0ACP) → 3-Oxohexadecanoyl-[acyl-carrier protein] + acyl carrier protein + CO2  (cytosol)
   Genes: (g.242501.CDS.4820 and (g.242501.CDS.4001 or g.242501.CDS.3919)) or g.242501.CDS.2537

37. 3-oxoacyl-[acyl-carrier-protein] reductase (n-C16:0), EC 1.1.1.100, 2.3.1.-, 2.3.1.85
   3-Oxohexadecanoyl-[acyl-carrier protein] + H+ + NADPH ⇌ R-3-hydroxypalmitoyl-[acyl-carrier protein] + NADP+  (cytosol)
   Genes: g.242501.CDS.3323 or g.242501.CDS.4528 or g.242501.CDS.3912 or g.242501.CDS.2751 or g.242501.CDS.4722 or g.242501.CDS.2929 or g.242501.CDS.5114 or g.242501.CDS.3618 or g.242501.CDS.4254 or g.242501.CDS.3841 or g.242501.CDS.1079 or g.242501.CDS.2588

38. 3-oxoacyl-[acyl-carrier-protein] synthase (n-C16:1), EC 2.3.1.41
   H+ + Malonyl-[acyl-carrier protein] + cis-tetradec-7-enoyl-[acyl-carrier protein] (n-C14:1) → 3-oxo-cis-palm-9-eoyl-[acyl-carrier protein] + acyl carrier protein + CO2  (cytosol)

39. 3-oxoacyl-[acyl-carrier-protein] synthase (n-C18:0), EC 2.3.1.41
   H+ + Malonyl-[acyl-carrier protein] + Palmitoyl-ACP (n-C16:0ACP) → 3-Oxooctadecanoyl-[acyl-carrier protein] + acyl carrier protein + CO2  (cytosol)
   Genes: (g.242501.CDS.3919 or g.242501.CDS.4001) and g.242501.CDS.4820

40. 3-oxoacyl-[acyl-carrier-protein] reductase (n-C18:0), EC 1.1.1.100
   3-Oxooctadecanoyl-[acyl-carrier protein] + H+ + NADPH ⇌ (R)-3-Hydroxyoctadecanoyl-[acyl-carrier protein] + NADP+  (cytosol)
   Genes: g.242501.CDS.3618 or g.242501.CDS.2929 or g.242501.CDS.5114 or g.242501.CDS.2588 or g.242501.CDS.3841 or g.242501.CDS.1079 or g.242501.CDS.4254 or g.242501.CDS.2751 or g.242501.CDS.3912 or g.242501.CDS.4528 or g.242501.CDS.3323 or g.242501.CDS.4722

41. 3-oxoacyl-[acyl-carrier-protein] synthase (n-C18:1), EC 2.3.1.179
   H+ + cis-hexadec-9-enoyl-[acyl-carrier protein] (n-C16:1) + Malonyl-[acyl-carrier protein] → 3-oxo-cis-vacc-11-enoyl-[acyl-carrier protein] + acyl carrier protein + CO2  (cytosol)

42. 2-methylpropionyl-ACPmalonyl-[acyl-carrier-protein] C-acyltransferase (decarboxylating)
   2-methylpropionyl-ACP,isobutyryl-ACP + H+ + Malonyl-[acyl-carrier protein] → 4-methyl-3-oxo-pentanoyl-ACP + acyl carrier protein + CO2  (cytosol)
   Genes: (g.242501.CDS.4001 or g.242501.CDS.3919) and g.242501.CDS.4820

43. 4-methyl-3-oxo-pentanoyl-ACPNADP+ oxidoreductase
   4-methyl-3-oxo-pentanoyl-ACP + H+ + NADPH ⇌ 4-methyl-3-hydroxy-pentanoyl-ACP + NADP+  (cytosol)
   Genes: g.242501.CDS.4722 or g.242501.CDS.3323 or g.242501.CDS.4528 or g.242501.CDS.2751 or g.242501.CDS.3912 or g.242501.CDS.1079 or g.242501.CDS.3841 or g.242501.CDS.4254 or g.242501.CDS.2588 or g.242501.CDS.2929 or g.242501.CDS.5114 or g.242501.CDS.3618

44. 3-methylbutanoyl-ACPmalonyl-[acyl-carrier-protein] C-acyltransferase (decarboxylating)
   3-methylbutanoyl-ACP,isovaleryl-ACP + H+ + Malonyl-[acyl-carrier protein] → 5-methyl-3-oxo-hexanoyl-ACP + acyl carrier protein + CO2  (cytosol)
   Genes: g.242501.CDS.4820 and (g.242501.CDS.4001 or g.242501.CDS.3919)

45. 5-methyl-3-oxo-hexanoyl-ACPNADP+ oxidoreductase
   5-methyl-3-oxo-hexanoyl-ACP + H+ + NADPH ⇌ 5-methyl-3-hydroxy-hexanoyl-ACP + NADP+  (cytosol)
   Genes: g.242501.CDS.4722 or g.242501.CDS.4528 or g.242501.CDS.3323 or g.242501.CDS.2751 or g.242501.CDS.3912 or g.242501.CDS.5114 or g.242501.CDS.2929 or g.242501.CDS.3618 or g.242501.CDS.3841 or g.242501.CDS.1079 or g.242501.CDS.2588 or g.242501.CDS.4254

46. 5-methyl-3-hydroxy-hexanoyl-ACP hydro-lyase
   5-methyl-3-hydroxy-hexanoyl-ACP → 5-methyl-trans-hex-2-enoyl-ACP + H2O  (cytosol)
   Genes: unknown gene

47. 5mthex2eACP[c][e]:nad[c]P+ oxidoreductase (A-specific)
   5-methyl-trans-hex-2-enoyl-ACP + H+ + NADPH → 5-methyl-hexanoyl-ACP + NADP+  (cytosol)
   Genes: g.242501.CDS.3768

48. 5-methyl-hexanoyl-ACPmalonyl-[acyl-carrier-protein] C-acyltransferase (decarboxylating)
   5-methyl-hexanoyl-ACP + H+ + Malonyl-[acyl-carrier protein] → 7-methyl-3-oxo-octanoyl-ACP + acyl carrier protein + CO2  (cytosol)
   Genes: g.242501.CDS.4820 and (g.242501.CDS.3919 or g.242501.CDS.4001)

49. 7-methyl-3-oxo-octanoyl-ACPNADP+ oxidoreductase
   7-methyl-3-oxo-octanoyl-ACP + H+ + NADPH ⇌ 7-methyl-3-hydroxy-octanoyl-ACP + NADP+  (cytosol)
   Genes: g.242501.CDS.4528 or g.242501.CDS.3323 or g.242501.CDS.2751 or g.242501.CDS.3912 or g.242501.CDS.4722 or g.242501.CDS.3841 or g.242501.CDS.4254 or g.242501.CDS.1079 or g.242501.CDS.2588 or g.242501.CDS.5114 or g.242501.CDS.2929 or g.242501.CDS.3618

50. 7-methyl-3-hydroxy-octanoyl-ACP hydro-lyase
   7-methyl-3-hydroxy-octanoyl-ACP → 7-methyl-trans-oct-2-enoyl-ACP + H2O  (cytosol)
   Genes: unknown gene

51. 7mtoct2eACP[c][e]:nad[c]P+ oxidoreductase (A-specific)
   7-methyl-trans-oct-2-enoyl-ACP + H+ + NADPH → 7-methyl-octanoyl-ACP + NADP+  (cytosol)
   Genes: g.242501.CDS.3768

52. 7-methyl-octanoyl-ACPmalonyl-[acyl-carrier-protein] C-acyltransferase (decarboxylating)
   7-methyl-octanoyl-ACP + H+ + Malonyl-[acyl-carrier protein] → 9-methyl-3-oxo-decanoyl-ACP + acyl carrier protein + CO2  (cytosol)
   Genes: g.242501.CDS.4820 and (g.242501.CDS.3919 or g.242501.CDS.4001)

53. 9-methyl-3-oxo-decanoyl-ACPNADP+ oxidoreductase
   9-methyl-3-oxo-decanoyl-ACP + H+ + NADPH ⇌ 9-methyl-3-hydroxy-decanoyl-ACP + NADP+  (cytosol)
   Genes: g.242501.CDS.4722 or g.242501.CDS.3323 or g.242501.CDS.4528 or g.242501.CDS.2751 or g.242501.CDS.3912 or g.242501.CDS.3841 or g.242501.CDS.1079 or g.242501.CDS.4254 or g.242501.CDS.2588 or g.242501.CDS.2929 or g.242501.CDS.5114 or g.242501.CDS.3618

54. 9-methyl-3-hydroxy-decanoyl-ACP hydro-lyase
   9-methyl-3-hydroxy-decanoyl-ACP → 9-methyl-trans-dec-2-enoyl-ACP + H2O  (cytosol)
   Genes: unknown gene

55. 9mtdec2eACP[c][e]:nad[c]P+ oxidoreductase (A-specific
   9-methyl-trans-dec-2-enoyl-ACP + H+ + NADPH → 9-methyl-decanoyl-ACP + NADP+  (cytosol)
   Genes: g.242501.CDS.3768

56. 9-methyl-decanoyl-ACPmalonyl-[acyl-carrier-protein] C-acyltransferase (decarboxylating)
   9-methyl-decanoyl-ACP + H+ + Malonyl-[acyl-carrier protein] → 11-methyl-3-oxo-dodecanoyl-ACP + acyl carrier protein + CO2  (cytosol)
   Genes: g.242501.CDS.4820 and (g.242501.CDS.3919 or g.242501.CDS.4001)

57. 11-methyl-3-oxo-dodecanoyl-ACPNADP+ oxidoreductase
   11-methyl-3-oxo-dodecanoyl-ACP + H+ + NADPH ⇌ 11-methyl-3-hydroxy-dodecanoyl-ACP + NADP+  (cytosol)
   Genes: g.242501.CDS.3841 or g.242501.CDS.4254 or g.242501.CDS.1079 or g.242501.CDS.2588 or g.242501.CDS.5114 or g.242501.CDS.2929 or g.242501.CDS.3618 or g.242501.CDS.3323 or g.242501.CDS.4528 or g.242501.CDS.3912 or g.242501.CDS.2751 or g.242501.CDS.4722

58. 11-methyl-3-hydroxy-dodecanoyl-ACP hydro-lyase
   11-methyl-3-hydroxy-dodecanoyl-ACP → 11-methyl-trans-dodec-2-enoyl-ACP + H2O  (cytosol)
   Genes: unknown gene

59. 11mtddec2eACP[c][e]:nad[c]P+ oxidoreductase (A-specific)
   11-methyl-trans-dodec-2-enoyl-ACP + H+ + NADPH → 11-methyl-dodecanoyl-ACP + NADP+  (cytosol)
   Genes: g.242501.CDS.3768

60. 11-methyl-trans-dodec-2-enoyl-ACPNAD+ oxidoreductase (A-specific)
   11-methyl-trans-dodec-2-enoyl-ACP + H+ + NADH → 11-methyl-dodecanoyl-ACP + NAD+  (cytosol)
   Genes: g.242501.CDS.3272

61. 9-methyl-trans-dec-2-enoyl-ACPNAD+ oxidoreductase (A-specific)
   9-methyl-trans-dec-2-enoyl-ACP + H+ + NADH → 9-methyl-decanoyl-ACP + NAD+  (cytosol)
   Genes: g.242501.CDS.3272

62. 7-methyl-trans-oct-2-enoyl-ACPNAD+ oxidoreductase (A-specific)
   7-methyl-trans-oct-2-enoyl-ACP + H+ + NADH → 7-methyl-octanoyl-ACP + NAD+  (cytosol)
   Genes: g.242501.CDS.3272

63. 5-methyl-trans-hex-2-enoyl-ACPNAD+ oxidoreductase (A-specific)
   5-methyl-trans-hex-2-enoyl-ACP + H+ + NADH → 5-methyl-hexanoyl-ACP + NAD+  (cytosol)
   Genes: g.242501.CDS.3272

64. 4-methyl-3-oxo-hexanoyl-ACPmalonyl-[acyl-carrier-protein] C-acyltransferase (decarboxylating)
   2-methylbutanoyl-ACP,2-methylbutyryl-ACP + H+ + Malonyl-[acyl-carrier protein] → 4-methyl-3-oxo-hexanoyl-ACP + acyl carrier protein + CO2  (cytosol)
   Genes: (g.242501.CDS.3919 or g.242501.CDS.4001) and g.242501.CDS.4820

65. 4-methyl-3-oxo-hexanoyl-ACPNADP+ oxidoreductase
   4-methyl-3-oxo-hexanoyl-ACP + H+ + NADPH ⇌ 4-methyl-3-hydroxy-hexanoyl-ACP + NADP+  (cytosol)
   Genes: g.242501.CDS.2588 or g.242501.CDS.3841 or g.242501.CDS.1079 or g.242501.CDS.4254 or g.242501.CDS.2929 or g.242501.CDS.5114 or g.242501.CDS.3618 or g.242501.CDS.4722 or g.242501.CDS.4528 or g.242501.CDS.3323 or g.242501.CDS.3912 or g.242501.CDS.2751

66. 4-methyl-3-hydroxy-hexanoyl-ACP hydro-lyase
   4-methyl-3-hydroxy-hexanoyl-ACP → 4-methyl-trans-hex-2-enoyl-ACP + H2O  (cytosol)
   Genes: unknown gene

67. 4mthex2eACP[c][e]:nad[c]P+ oxidoreductase (A-specific)
   4-methyl-trans-hex-2-enoyl-ACP + H+ + NADPH → 4-methyl-hexanoyl-ACP + NADP+  (cytosol)
   Genes: g.242501.CDS.3768

68. 4-methyl-hexanoyl-ACPmalonyl-[acyl-carrier-protein] C-acyltransferase (decarboxylating)
   4-methyl-hexanoyl-ACP + H+ + Malonyl-[acyl-carrier protein] → 6-methyl-3-oxo-octanoyl-ACP + acyl carrier protein + CO2  (cytosol)
   Genes: (g.242501.CDS.3919 or g.242501.CDS.4001) and g.242501.CDS.4820

69. 6-methyl-3-oxo-octanoyl-ACPNADP+ oxidoreductase
   6-methyl-3-oxo-octanoyl-ACP + H+ + NADPH ⇌ 6-methyl-3-hydroxy-octanoyl-ACP + NADP+  (cytosol)
   Genes: g.242501.CDS.5114 or g.242501.CDS.2929 or g.242501.CDS.3618 or g.242501.CDS.3841 or g.242501.CDS.4254 or g.242501.CDS.1079 or g.242501.CDS.2588 or g.242501.CDS.4722 or g.242501.CDS.3323 or g.242501.CDS.4528 or g.242501.CDS.2751 or g.242501.CDS.3912

70. 6-methyl-3-hydroxy-octanoyl-ACP hydro-lyase
   6-methyl-3-hydroxy-octanoyl-ACP → 6-methyl-trans-oct-2-enoyl-ACP + H2O  (cytosol)
   Genes: unknown gene

71. 6mtoct2eACP[c][e]:nad[c]P+ oxidoreductase (A-specific)
   6-methyl-trans-oct-2-enoyl-ACP + H+ + NADPH → 6-methyl-octanoyl-ACP + NADP+  (cytosol)
   Genes: g.242501.CDS.3768

72. 6-methyl-octanoyl-ACPmalonyl-[acyl-carrier-protein] C-acyltransferase (decarboxylating)
   6-methyl-octanoyl-ACP + H+ + Malonyl-[acyl-carrier protein] → 8-methyl-3-oxo-decanoyl-ACP + acyl carrier protein + CO2  (cytosol)
   Genes: g.242501.CDS.4820 and (g.242501.CDS.3919 or g.242501.CDS.4001)